One subsystem of miBC2022_Adlercreutzia_aquisgranensis_DSM108611-draft (thh32/MiMiC2), a genome-scale metabolic model of an organism or community that the file does not name: 4 reactions and 3 genes.

1. N6-(1,2-dicarboxyethyl)AMP AMP-lyase (fumarate-forming), EC 4.3.2.2
   Adenylosuccinate ⇌ AMP + Fumarate  (cytosol)
   Genes: NODE_18_length_20342_cov_389.360276_9269_10606

2. 1-(5'-Phosphoribosyl)-5-amino-4-(N-succinocarboxamide)-imidazole AMP-lyase, EC 4.3.2.2
   SAICAR ⇌ H+ + Fumarate + AICAR  (cytosol)
   Genes: NODE_18_length_20342_cov_389.360276_9269_10606

3. NCAIR synthetase and NCAIR mutase
   ATP + H2CO3 + AIR → H+ + ADP + Phosphate + 5'-Phosphoribosyl-4-carboxy-5-aminoimidazole  (cytosol)
   Genes: NODE_9_length_137209_cov_376.692982_115289_116080

4. 1-(5-Phosphoribosyl)-5-amino-4-carboxyimidazole:L-aspartate ligase (ADP-forming), EC 6.3.2.6
   ATP + L-Aspartate + 5'-Phosphoribosyl-4-carboxy-5-aminoimidazole → H+ + ADP + Phosphate + SAICAR  (cytosol)
   Genes: NODE_2_length_231501_cov_405.541759_191112_191963

Subsystem: inosine-5'-phosphate biosynthesis I